One subsystem of AGORA2 Streptococcus agalactiae CCUG 91, a genome-scale metabolic model of Streptococcus agalactiae CCUG 91, version 2.01: 14 reactions and 17 genes.

reaction | equation | compartment | EC | gene rule | PMID
NAD Kinase | ATP + NAD+ → ADP + H+ + NADP+ | cytosol | 2.7.1.23 | SAG0049_RS115295 | -
NAD kinase (dTTP) | dTTP + NAD+ → dTDP + H+ + NADP+ | cytosol | 2.7.1.23 | SAG0049_RS115295 | -
nicotinamide-nucleotide adenylyltransferase | ATP + H+ + NMN → NAD+ + Diphosphate | cytosol | 2.7.7.1, 2.7.7.18 | SAG0049_RS112935 | -
NMN phosphatase | ADP + H+ + NMN → ATP + N-Ribosylnicotinamide | cytosol | 3.1.3.2 | SAG0049_RS114850 | -
Purine-Nucleoside Phosphorylase | phosphate + N-Ribosylnicotinamide ⇌ H+ + Nicotinamide + alpha-D-Ribose 1-phosphate | cytosol | 2.4.2.-, 2.4.2.1 | (SAG0049_RS115730 or SAG0049_RS115740) or SAG0049_RS115740 or (deoD [WP_000022113.1] or WP_000173383.1 or WP_001866071.1) | -
nicotinamidase | H2O + Nicotinamide → Nicotinate + Ammonium | cytosol | 3.5.1.19 | SAG0049_RS112875 | -
NAPRTase | H+ + Nicotinate + 5-Phospho-alpha-D-ribose 1-diphosphate → Nicotinate D-ribonucleotide + Diphosphate | cytosol | 2.4.2.11 | SAG0049_RS116470 or WP_000276177.1 | -
Nicotinate-Nucleotide Adenylyltransferase | ATP + H+ + Nicotinate D-ribonucleotide → Deamino-NAD+ + Diphosphate | cytosol | 2.7.7.1, 2.7.7.18 | 1105252.3.1858_4.peg | -
NAD synthase (nh3) | ATP + Deamino-NAD+ + Ammonium → AMP + H+ + NAD+ + Diphosphate | cytosol | 6.3.1.5, 6.3.5.1 | 1105252.3.1115.peg | -
NAD Synthase (Glutamine-Hydrolysing) | ATP + Deamino-NAD+ + L-glutamine + H2O → AMP + L-glutamate + H+ + NAD+ + Diphosphate | cytosol | 6.3.5.1 | WP_001042253.1 | -
Nicotinate-nucleotide dimethylbenzimidazole phosphoribosyltransferase | 5,6-Dimethylbenzimidazole + Nicotinate D-ribonucleotide → N1-(5-Phospho-alpha-D-ribosyl)-5,6-dimethylbenzimidazole + H+ + Nicotinate | cytosol | 2.4.2.21 | - | -
nucleotide phosphatase | H+ + Nicotinate + alpha-D-Ribose 1-phosphate ⇌ Nicotinate D-ribonucleoside + phosphate | cytosol | 2.4.2.1 | (SAG0049_RS115740 or SAG0049_RS115730) or (deoD [WP_000022113.1] or WP_000173383.1 or WP_001866071.1) | -
Nicotinate D-Ribonucleotide Phosphohydrolase | H2O + Nicotinate D-ribonucleotide → Nicotinate D-ribonucleoside + phosphate | cytosol | 3.1.3.-, 3.1.3.5 | SAG0049_RS118025 | -
NADH peroxidase | Hydrogen peroxide + H+ + NADH → 2 H2O + NAD+ | cytosol | - | (SAG0049_RS118795 or SAG0049_RS116565) or (SAG0049_RS118795 or SAG0049_RS116565) | -

Subsystem: NAD metabolism